One subsystem of 45254.7 (emmamglass/ProbioticsAndWomensHealth), a genome-scale metabolic model of Indolivaga capnocytophagoides: 42 reactions and 19 genes.
The model file names no subsystems; reactions are grouped by the subsystem or pathway that their identifiers have in BiGG, VMH, KEGG or MetaCyc, so a group may be only a fragment of its pathway.
Gene identifiers with a prefix, such as plw:D5F53_31075, appear to be sequence matches in KEGG and can belong to other species.

1. (3R)-3-Hydroxypalmitoyl-[acyl-carrier-protein]:NADP+ oxidoreductase, EC 1.1.1.100, 2.3.1.85, 2.3.1.86
   R-3-hydroxypalmitoyl-acyl-carrierprotein- + NADP + 2 H+ <=> 3-oxohexadecanoyl-acp + NADPH  (cytosol)
   Genes: plw:D5F53_31075 or dys:G7050_16595 or oaq:DZC78_06775 or dwd:DSCW_59070 or pko:PKOR_07070

2. 3-oxoacyl-[acyl-carrier-protein] synthase, EC 2.3.1.179, 2.3.1.180, 2.3.1.41
   Myristoyl-ACP + Malonyl-acyl-carrierprotein- <=> CO2 + 3-oxohexadecanoyl-acp + ACP  (cytosol)
   Genes: dys:G7050_08730

3. Fatty-Acyl-Acp Hydrolase (N-C8:0), EC 3.1.2.-, 3.1.2.14
   H2O + Octanoyl-ACP <=> octanoate + H+ + ACP  (cytosol)
   Genes: dys:G7050_07850

4. Fatty-Acyl-Acp Hydrolase (N-C10:0), EC 3.1.2.-, 3.1.2.14
   Decanoyl-ACP + H2O <=> Decanoate + H+ + ACP  (cytosol)
   Genes: dys:G7050_07850

5. 3.1.2.21-RXN, EC 3.1.2.14
   H2O + Dodecanoyl-ACP <=> ddca + H+ + ACP  (cytosol)
   Genes: dys:G7050_07850

6. FabD, EC 2.3.1.39, 2.3.1.85, 2.3.1.86
   Malonyl-CoA + H+ + ACP <=> Malonyl-acyl-carrierprotein- + CoA  (cytosol)
   Genes: dys:G7050_11165

7. 3-oxo-hexanoyl-[acyl-carrier protein] synthase, EC 2.3.1.179, 2.3.1.180, 2.3.1.41
   Butyryl-ACP + Malonyl-acyl-carrierprotein- <=> CO2 + 3-Oxohexanoyl-[acp] + ACP  (cytosol)
   Genes: dys:G7050_08730

8. 3-Hydroxyhexanoyl-[Acyl-Carrier Protein] Reductase, EC 1.1.1.100, 2.3.1.85, 2.3.1.86
   D-3-Hydroxyhexanoyl-[acp] + NADP <=> 3-Oxohexanoyl-[acp] + NADPH  (cytosol)
   Genes: plw:D5F53_31075 or dys:G7050_16595 or oaq:DZC78_06775 or dwd:DSCW_59070 or pko:PKOR_07070

9. 3-oxo-decanoyl-[acyl-carrier protein] synthase, EC 2.3.1.179, 2.3.1.180, 2.3.1.41
   Octanoyl-ACP + Malonyl-acyl-carrierprotein- <=> CO2 + 3-oxodecanoyl-acp + ACP  (cytosol)
   Genes: dys:G7050_08730

10. (3R)-3-Hydroxydecanoyl-[acyl-carrier-protein]:NADP+ oxidoreductase, EC 1.1.1.100, 2.3.1.85, 2.3.1.86
   (R)-3-Hydroxydecanoyl-[acyl-carrier protein] + NADP <=> 3-oxodecanoyl-acp + NADPH + H+  (cytosol)
   Genes: plw:D5F53_31075 or dys:G7050_16595 or oaq:DZC78_06775 or dwd:DSCW_59070 or pko:PKOR_07070

11. Beta-Ketoacyl-Acp Synthetase, EC 2.3.1.179, 2.3.1.180, 2.3.1.41
   Dodecanoyl-ACP + Malonyl-acyl-carrierprotein- <=> CO2 + 3-oxotetradecanoyl-acp + ACP  (cytosol)
   Genes: dys:G7050_08730

12. 3-Oxo-Meristoyl-[Acyl-Carrier Protein] Reductase, EC 1.1.1.100, 2.3.1.85, 2.3.1.86
   HMA + NADP <=> 3-oxotetradecanoyl-acp + NADPH  (cytosol)
   Genes: plw:D5F53_31075 or dys:G7050_16595 or oaq:DZC78_06775 or dwd:DSCW_59070 or pko:PKOR_07070

13. 3-oxo-octanoyl-[acyl-carrier protein] synthase, EC 2.3.1.179, 2.3.1.180, 2.3.1.41
   H+ + Hexanoyl-ACP + Malonyl-acyl-carrierprotein- <=> CO2 + 3-oxooctanoyl-acp + ACP  (cytosol)
   Genes: dys:G7050_08730

14. (3R)-3-Hydroxyoctanoyl-[acyl-carrier-protein]:NADP+ oxidoreductase, EC 1.1.1.100, 2.3.1.85, 2.3.1.86
   (R)-3-Hydroxyoctanoyl-[acyl-carrier protein] + NADP <=> 3-oxooctanoyl-acp + NADPH + H+  (cytosol)
   Genes: plw:D5F53_31075 or dys:G7050_16595 or oaq:DZC78_06775 or dwd:DSCW_59070 or pko:PKOR_07070

15. Acetoacetyl-[Acyl-Carrier Protein] Synthase, EC 2.3.1.179, 2.3.1.180, 2.3.1.41
   Acetyl-ACP + Malonyl-acyl-carrierprotein- <=> CO2 + Acetoacetyl-ACP + ACP  (cytosol)
   Genes: dys:G7050_08730

16. (3R)-3-Hydroxybutanoyl-[acyl-carrier protein]:NADP+ oxidoreductase, EC 1.1.1.100, 2.3.1.85, 2.3.1.86
   (R)-3-Hydroxybutanoyl-[acyl-carrier protein] + NADP <=> Acetoacetyl-ACP + NADPH  (cytosol)
   Genes: plw:D5F53_31075 or dys:G7050_16595 or oaq:DZC78_06775 or dwd:DSCW_59070 or pko:PKOR_07070

17. 3-oxo-dodecanoyl-[acyl-carrier protein] synthase, EC 2.3.1.179, 2.3.1.180, 2.3.1.41
   Decanoyl-ACP + Malonyl-acyl-carrierprotein- <=> CO2 + 3-oxododecanoyl-acp + ACP  (cytosol)
   Genes: dys:G7050_08730

18. 3-Oxo-Dodecanoyl-[Acyl-Carrier Protein] Reductase, EC 1.1.1.100, 2.3.1.85, 2.3.1.86
   D-3-Hydroxydodecanoyl-[acp] + NADP <=> 3-oxododecanoyl-acp + NADPH  (cytosol)
   Genes: plw:D5F53_31075 or dys:G7050_16595 or oaq:DZC78_06775 or dwd:DSCW_59070 or pko:PKOR_07070

19. 3-Oxoacyl-[Acyl-Carrier-Protein] Synthase Homolog, EC 2.3.1.-, 2.3.1.179, 2.3.1.41
   H+ + hexadecanoyl-acp + Malonyl-acyl-carrierprotein- <=> 3-Oxostearoyl-[acp] + CO2 + ACP  (cytosol)
   Genes: dys:G7050_08730

20. ACCOACr, EC 6.4.1.2
   ATP + Acetyl-CoA + H2CO3 => ADP + Phosphate + H+ + Malonyl-CoA  (cytosol)
   Genes: osp:Odosp_2064

21. Acyl-Coenzyme A Ligase, EC 6.2.1.3
   ATP + CoA + Palmitate => PPi + AMP + H+ + Palmitoyl-CoA  (cytosol)
   Genes: bgm:CAL15_20670 or dys:G7050_03190 or dys:G7050_16700 or dys:G7050_03965

22. Fatty-Acid Synthase, EC 2.3.1.85, 2.3.1.86, 4.2.1.58
   (R)-3-Hydroxyoctanoyl-[acyl-carrier protein] <=> (2E)-Octenoyl-[acp] + H2O  (cytosol)
   Genes: dys:G7050_14415 or dys:G7050_08970

23. Enoyl-[Acyl-Carrier-Protein] Reductase (Nadph) (N-C8:0), EC 1.3.1.10, 1.3.1.39, 2.3.1.85
   NADPH + H+ + (2E)-Octenoyl-[acp] <=> NADP + Octanoyl-ACP  (cytosol)
   Genes: dys:G7050_04965

24. Trans Oct-2-Enoyl-[Acp] Reductase, EC 1.3.1.9, 2.3.1.86
   NAD + Octanoyl-ACP <=> NADH + H+ + (2E)-Octenoyl-[acp]  (cytosol)
   Genes: dys:G7050_04965 or stk:STP_0206 or ppq:PPSQR21_005170 or dys:G7050_07620

25. Fatty-Acid Synthase, EC 2.3.1.85, 2.3.1.86, 4.2.1.58
   D-3-Hydroxyhexanoyl-[acp] <=> (2E)-Hexenoyl-[acp] + H2O  (cytosol)
   Genes: dys:G7050_14415 or dys:G7050_08970

26. Enoyl-[Acyl-Carrier-Protein] Reductase (Nadph) (N-C6:0), EC 1.3.1.10, 1.3.1.39, 2.3.1.85
   NADPH + H+ + (2E)-Hexenoyl-[acp] <=> Hexanoyl-ACP + NADP  (cytosol)
   Genes: dys:G7050_04965

27. Trans Hex-2-Enoyl-[Acp]-Reductase, EC 1.3.1.9, 2.3.1.86
   NAD + Hexanoyl-ACP <=> NADH + H+ + (2E)-Hexenoyl-[acp]  (cytosol)
   Genes: dys:G7050_04965 or stk:STP_0206 or ppq:PPSQR21_005170 or dys:G7050_07620

28. Fatty-Acid Synthase, EC 2.3.1.85, 2.3.1.86, 4.2.1.58
   (R)-3-Hydroxydecanoyl-[acyl-carrier protein] <=> (2E)-Decenoyl-[acp] + H2O + H+  (cytosol)
   Genes: dys:G7050_14415 or dys:G7050_08970

29. 2enoyl-acp reductase (c10:0), EC 1.3.1.9, 2.3.1.86
   NAD + Decanoyl-ACP <=> NADH + 2 H+ + (2E)-Decenoyl-[acp]  (cytosol)
   Genes: dys:G7050_04965 or stk:STP_0206 or ppq:PPSQR21_005170 or dys:G7050_07620

30. Enoyl-[Acyl-Carrier-Protein] Reductase (Nadph) (N-C10:0), EC 1.3.1.10, 2.3.1.85
   NADPH + 2 H+ + (2E)-Decenoyl-[acp] <=> NADP + Decanoyl-ACP  (cytosol)
   Genes: dys:G7050_04965

31. Crotonoyl-[Acyl-Carrier-Protein] Hydratase, EC 4.2.1.58
   (R)-3-Hydroxybutanoyl-[acyl-carrier protein] <=> But-2-enoyl-[acyl-carrier protein] + H2O  (cytosol)
   Genes: dys:G7050_14415 or dys:G7050_08970

32. 2enoyl-acp reductase (c4:0), EC 1.3.1.9, 2.3.1.86
   Butyryl-ACP + NAD <=> NADH + 2 H+ + But-2-enoyl-[acyl-carrier protein]  (cytosol)
   Genes: dys:G7050_04965 or stk:STP_0206 or ppq:PPSQR21_005170 or dys:G7050_07620

33. Enoyl-[Acyl-Carrier-Protein] Reductase (Nadph) (N-C4:0), EC 1.3.1.10
   NADPH + 2 H+ + But-2-enoyl-[acyl-carrier protein] <=> NADP + Butyryl-ACP  (cytosol)
   Genes: dys:G7050_04965

34. Fatty-Acid Synthase, EC 2.3.1.85, 2.3.1.86, 4.2.1.58
   D-3-Hydroxydodecanoyl-[acp] <=> (2E)-Dodecenoyl-[acp] + H2O  (cytosol)
   Genes: dys:G7050_14415 or dys:G7050_08970

35. Trans Dodec-2-Enoyl-[Acp] Reductase, EC 1.3.1.9, 2.3.1.86
   NAD + Dodecanoyl-ACP <=> NADH + 2 H+ + (2E)-Dodecenoyl-[acp]  (cytosol)
   Genes: dys:G7050_04965 or stk:STP_0206 or ppq:PPSQR21_005170 or dys:G7050_07620

36. Enoyl-[Acyl-Carrier-Protein] Reductase (Nadph) (N-C12:0), EC 1.3.1.10, 1.3.1.39, 2.3.1.85
   NADPH + 2 H+ + (2E)-Dodecenoyl-[acp] <=> NADP + Dodecanoyl-ACP  (cytosol)
   Genes: dys:G7050_04965

37. Fatty-Acid Synthase, EC 2.3.1.85, 2.3.1.86, 4.2.1.59
   HMA <=> (2E)-Tetradecenoyl-[acp] + H2O  (cytosol)
   Genes: dys:G7050_14415 or dys:G7050_08970

38. C-acyltransferase(decarboxylating, oxoacyl- and enoyl-reducing), EC 1.3.1.9, 2.3.1.86
   Myristoyl-ACP + NAD <=> NADH + 2 H+ + (2E)-Tetradecenoyl-[acp]  (cytosol)
   Genes: dys:G7050_04965 or stk:STP_0206 or ppq:PPSQR21_005170 or dys:G7050_07620

39. C-acyltransferase(decarboxylating, oxoacyl- and enoyl-reducing and, EC 1.3.1.10, 2.3.1.85
   NADP + Myristoyl-ACP <=> NADPH + 2 H+ + (2E)-Tetradecenoyl-[acp]  (cytosol)
   Genes: dys:G7050_04965

40. Fatty-Acid Synthase, EC 2.3.1.85, 2.3.1.86, 4.2.1.61
   2 H+ + R-3-hydroxypalmitoyl-acyl-carrierprotein- <=> (2E)-Hexadecenoyl-[acp] + H2O  (cytosol)
   Genes: dys:G7050_14415 or dys:G7050_08970

41. Hexadecanoyl-[Acyl-Carrier Protein:Malonyl-Coa, EC 1.3.1.10, 2.3.1.85
   NADPH + H+ + (2E)-Hexadecenoyl-[acp] <=> hexadecanoyl-acp + NADP  (cytosol)
   Genes: dys:G7050_04965

42. 2enoyl-acp reductase (c16:0), EC 1.3.1.9, 2.3.1.86
   NAD + hexadecanoyl-acp <=> NADH + H+ + (2E)-Hexadecenoyl-[acp]  (cytosol)
   Genes: dys:G7050_04965 or stk:STP_0206 or ppq:PPSQR21_005170 or dys:G7050_07620

Genes: plw:D5F53_31075, dys:G7050_16595, oaq:DZC78_06775, dwd:DSCW_59070, pko:PKOR_07070, dys:G7050_07850, dys:G7050_11165, osp:Odosp_2064, bgm:CAL15_20670, dys:G7050_03190, dys:G7050_16700, dys:G7050_03965, dys:G7050_14415, dys:G7050_08970, dys:G7050_04965, stk:STP_0206, ppq:PPSQR21_005170, dys:G7050_07620, dys:G7050_08730

Subsystem: Fatty acid biosynthesis